SRR9206439.asm1 (Gibbons-Lab/2021_microbiome_course_data): Butanoate metabolism
Organism: an organism or community that the file does not name
17 reactions and 15 genes.
The model file names no subsystems; reactions are grouped by the subsystem or pathway that their identifiers have in BiGG, VMH, KEGG or MetaCyc, so a group may be only a fragment of its pathway.

- Acetaldehyde + Acetyl-CoA + H+ + NADH ⇌ S-acetoin + CoA + NAD+ in the cytosol. AAAN, encoded by k141_24_30 and k141_59_72.
- Butanol + NADP+ → Butanal + H+ + NADPH in the cytosol. Alcohol dehydrogenase (butanol) NADP depnedent (EC 1.1.1.-, 1.1.1.1, 1.1.1.188, 1.1.1.2, 1.1.1.21), encoded by k141_2_89.
- Butanal + H+ + NADH ⇌ 1-Butanol + NAD+ in the cytosol. Butanol synthase (EC 1.1.1.-), encoded by k141_2_89 or k141_31_67 or k141_94_79.
- Butanal + H+ + NADPH → 1-Butanol + NADP+ in the cytosol. Butanol synthase (NADPH) (EC 1.1.1.-, 1.1.1.1, 1.1.1.188, 1.1.1.2, 1.1.1.21), encoded by k141_2_89.
- (R)-3-Hydroxybutanoate + NAD+ ⇌ Acetoacetate + H+ + NADH in the cytosol. 3-HYDROXYBUTYRATE-DEHYDROGENASE-RXN (EC 1.1.1.30), encoded by k141_61_19.
- R R 2 3 Butanediol + NAD+ ⇌ R Acetoin + H+ + NADH in the cytosol. R R  butanediol dehydrogenase (EC 1.1.1.4), encoded by k141_48_190 or k141_78_82.
- R Acetoin + NAD+ → Diacetyl + H+ + NADH in the cytosol. Acetoin dehydrogenase (EC 1.1.1.303), encoded by k141_61_19.
- Diacetyl + NADH + H+ → R Acetoin + NAD+ in the cytosol. ACTD_1, encoded by k141_2_93.
- R Acetoin + NADP+ → Diacetyl + H+ + NADPH in the cytosol. Acetoin dehydrogenase, encoded by k141_61_19.
- Diacetyl + NADH + H+ → S-acetoin + NAD+ in the cytosol. SAOR, encoded by k141_2_93.
- ATP + Butyrate (n-C4:0) ⇌ ADP + Butanoyl phosphate in the cytosol. Butyrate kinase (EC 2.7.2.7), encoded by k141_17_39.
- Butanoyl-CoA + Phosphate ⇌ Butanoyl phosphate + CoA in the cytosol. Phosphate butyryltransferase (EC 2.3.1.19), encoded by k141_17_38 or k141_78_11.
- CO2 + H2O ⇌ H+ + Bicarbonate in the cytosol. HCO3 equilibration reaction (EC 4.2.1.1), encoded by k141_57_38 or k141_59_67 (can also be spontaneous).
- Crotonoyl-CoA + H+ + NADPH → Butanoyl-CoA + NADP+ in the cytosol. T2ECR, encoded by k141_21_56.
- Butanoyl-CoA + H+ + NADPH → Butanal + CoA + NADP+ in the cytosol. BNOCA, encoded by k141_2_89.
- Butanoyl-CoA + H+ + NADH → Butanal + CoA + NAD+ in the cytosol. Butyryl-coA reductase (NADH) (EC 1.2.1.10, 1.2.1.57, 1.2.1.87), encoded by k141_2_89.
- 4 H+ + Vinylacetyl-CoA ⇌ Crotonyl-CoA in the cytosol. VACOAI_2, no gene assigned.

Genes: k141_24_30, k141_59_72, k141_61_19, k141_2_93, k141_2_89, k141_48_190, k141_78_82, k141_31_67, k141_94_79, k141_17_39, k141_57_38, k141_59_67, k141_17_38, k141_78_11, k141_21_56